Cardiolipin Biosynthesis CL(22:6(4Z,7Z,10Z,13Z,16Z,19Z)/18:0/22:6(4Z,7Z,10Z,13Z,16Z,19Z)/16:1(9Z)) (SMP0030175, PW031053)

Organism: Homo sapiens
Category: Metabolic

Description:
Cardiolipin (CL) is an important component of the inner mitochondrial membrane where it constitutes about 20% of the total lipid composition. It is essential for the optimal function of numerous enzymes that are involved in mitochondrial energy metabolism. (Wikipedia) Cardiolipin biosynthesis occurs mainly in the mitochondria, but there also exists an alternative synthesis route for CDP-diacylglycerol that takes place in the endoplasmic reticulum. This second route may supplement this pathway. All membrane-localized enzymes are coloured dark green in the image. First, dihydroxyacetone phosphate (or glycerone phosphate) from glycolysis is used by the cytosolic enzyme glycerol-3-phosphate dehydrogenase [NAD(+)] to synthesize sn-glycerol 3-phosphate. Second, the mitochondrial outer membrane enzyme glycerol-3-phosphate acyltransferase esterifies an acyl-group to the sn-1 position of sn-glycerol 3-phosphate to form 1-acyl-sn-glycerol 3-phosphate (lysophosphatidic acid or LPA). Third, the enzyme 1-acyl-sn-glycerol-3-phosphate acyltransferase converts LPA into phosphatidic acid (PA or 1,2-diacyl-sn-glycerol 3-phosphate) by esterifying an acyl-group to the sn-2 position of the glycerol backbone. PA is then transferred to the inner mitochondrial membrane to continue cardiolipin synthesis. Fourth, magnesium-dependent phosphatidate cytidylyltransferase catalyzes the conversion of PA into CDP-diacylglycerol. Fifth, CDP-diacylglycerol--glycerol-3-phosphate 3-phosphatidyltransferase synthesizes phosphatidylglycerophosphate (PGP). Sixth, phosphatidylglycerophosphatase and protein-tyrosine phosphatase dephosphorylates PGP to form phosphatidylglycerol (PG). Last, cardiolipin synthase catalyzes the synthesis of cardiolipin by transferring a phosphatidyl group from a second CDP-diacylglycerol to PG. It requires a divalent metal cation cofactor.

Proteins:
Phosphatidate cytidylyltransferase 2 (CDS2, O95674); Cardiolipin synthase (CRLS1, Q9UJA2); CDP-diacylglycerol--glycerol-3-phosphate 3-phosphatidyltransferase, mitochondrial (PGS1, Q32NB8); Glycerol-3-phosphate acyltransferase 1, mitochondrial (GPAM, Q9HCL2); Glycerol-3-phosphate dehydrogenase [NAD(+)], cytoplasmic (GPD1, P21695); Phosphatidylglycerophosphatase and protein-tyrosine phosphatase 1 (PTPMT1, Q8WUK0); 1-acyl-sn-glycerol-3-phosphate acyltransferase epsilon (AGPAT5, Q9NUQ2)

Metabolites:
CDP-DG(22:6(4Z,7Z,10Z,13Z,16Z,19Z)/16:1(9Z)); CDP-DG(22:6(4Z,7Z,10Z,13Z,16Z,19Z)/18:0); CL(22:6(4Z,7Z,10Z,13Z,16Z,19Z)/18:0/22:6(4Z,7Z,10Z,13Z,16Z,19Z)/16:1(9Z)); Coenzyme A; Cytidine monophosphate; Cytidine triphosphate; Dihydroxyacetone phosphate; Docosahexaenoyl-CoA; Glycerol 3-phosphate; Hydrogen Ion; LPA(22:6(4Z,7Z,10Z,13Z,16Z,19Z)/0:0); NAD; NADH; PA(22:6(4Z,7Z,10Z,13Z,16Z,19Z)/18:0); PG(22:6(4Z,7Z,10Z,13Z,16Z,19Z)/18:0); PGP(22:6(4Z,7Z,10Z,13Z,16Z,19Z)/18:0); Phosphate; Pyrophosphate; Stearoyl-CoA; Water

Reactions and transport:
1. NADH + Dihydroxyacetone phosphate + Hydrogen Ion => NAD + Glycerol 3-phosphate; catalyst: Glycerol-3-phosphate dehydrogenase [NAD(+)], cytoplasmic (GPD1)
2. Docosahexaenoyl-CoA + Glycerol 3-phosphate => Coenzyme A + LPA(22:6(4Z,7Z,10Z,13Z,16Z,19Z)/0:0); catalyst: Glycerol-3-phosphate acyltransferase 1, mitochondrial (GPAM)
3. Stearoyl-CoA + LPA(22:6(4Z,7Z,10Z,13Z,16Z,19Z)/0:0) => Coenzyme A + PA(22:6(4Z,7Z,10Z,13Z,16Z,19Z)/18:0); catalyst: 1-acyl-sn-glycerol-3-phosphate acyltransferase epsilon (AGPAT5)
4. Cytidine triphosphate + PA(22:6(4Z,7Z,10Z,13Z,16Z,19Z)/18:0) => Pyrophosphate + CDP-DG(22:6(4Z,7Z,10Z,13Z,16Z,19Z)/18:0); catalyst: Phosphatidate cytidylyltransferase 2 (CDS2); EC 2.7.7.41
5. Glycerol 3-phosphate + CDP-DG(22:6(4Z,7Z,10Z,13Z,16Z,19Z)/18:0) => Cytidine monophosphate + PGP(22:6(4Z,7Z,10Z,13Z,16Z,19Z)/18:0); catalyst: CDP-diacylglycerol--glycerol-3-phosphate 3-phosphatidyltransferase, mitochondrial (PGS1); EC 2.7.8.5
6. Water + PGP(22:6(4Z,7Z,10Z,13Z,16Z,19Z)/18:0) => PG(22:6(4Z,7Z,10Z,13Z,16Z,19Z)/18:0) + Phosphate; catalyst: Phosphatidylglycerophosphatase and protein-tyrosine phosphatase 1 (PTPMT1)
7. PG(22:6(4Z,7Z,10Z,13Z,16Z,19Z)/18:0) + CDP-DG(22:6(4Z,7Z,10Z,13Z,16Z,19Z)/16:1(9Z)) => Cytidine monophosphate + CL(22:6(4Z,7Z,10Z,13Z,16Z,19Z)/18:0/22:6(4Z,7Z,10Z,13Z,16Z,19Z)/16:1(9Z)); catalyst: Cardiolipin synthase (CRLS1)

Linked pathways:
Glycolysis via Dihydroxyacetone phosphate

References:
PMID 16678169, PMID 21173190, PMID 22409430, PMID 18238778, PMID 16460752, PMID 24549054, PMID 7772607, PMID 14702039, PMID 17974005